One subsystem of Model Exported from COBRA Toolbox (emilpaulitz/PCM), a genome-scale metabolic model of an organism or community that the file does not name: 3 reactions.

- H2O, water + 3-Cyano-L-alanine + 0.447201 prot_standard -> L-Asparagine in the chloroplast. L-asparagine hydro-lyase (3-cyanoalanine-forming) (EC 3.5.5.4, 4.2.1.65), no gene assigned. Evidence and GPR from Uniprot or BRENDA
- Cysteine + Hydrogen cyanide + 0.447201 prot_standard -> H+, proton + 3-Cyano-L-alanine + Hydrosulfide in the chloroplast. L-cysteine hydrogen-sulfide-lyase (adding HCN) (EC 4.4.1.9), no gene assigned. Evidence and GPR from Uniprot or BRENDA
- H+, proton + 3-Cyano-L-alanine + Hydrosulfide + 0.447201 prot_standard -> Cysteine + Hydrogen cyanide in the chloroplast. L-cysteine hydrogen-sulfide-lyase (adding HCN) (reversible) (EC 4.4.1.9), no gene assigned. Evidence and GPR from Uniprot or BRENDA

Subsystem: MetaCyc:cyanide detoxification I